One subsystem of 431947.7 (emmamglass/PATHGENN), a genome-scale metabolic model of Porphyromonas gingivalis ATCC 33277: 31 reactions and 9 genes.
The model file names no subsystems; reactions are grouped by the subsystem or pathway that their identifiers have in BiGG, VMH, KEGG or MetaCyc, so a group may be only a fragment of its pathway.
Identifiers like pgi:PG_0071 are KEGG genes, often of other species, which seem to stand in for this genome's matching genes.

reaction | equation | compartment | EC | gene rule | PMID
Fatty-Acid Synthase | (R)-3-Hydroxyoctanoyl-[acyl-carrier protein] ⇌ (2E)-Octenoyl-[acp] + H2O | cytosol | 2.3.1.85, 2.3.1.86, 4.2.1.58 | pgi:PG_0071 | -
Trans Oct-2-Enoyl-[Acp] Reductase | NAD + Octanoyl-ACP ⇌ NADH + H+ + (2E)-Octenoyl-[acp] | cytosol | 1.3.1.9, 2.3.1.86 | stk:STP_0206 or pgn:PGN_0891 | -
Fatty-Acid Synthase | D-3-Hydroxyhexanoyl-[acp] ⇌ (2E)-Hexenoyl-[acp] + H2O | cytosol | 2.3.1.85, 2.3.1.86, 4.2.1.58 | pgi:PG_0071 | -
Trans Hex-2-Enoyl-[Acp]-Reductase | NAD + Hexanoyl-ACP ⇌ NADH + H+ + (2E)-Hexenoyl-[acp] | cytosol | 1.3.1.9, 2.3.1.86 | stk:STP_0206 or pgn:PGN_0891 | -
Fatty-Acid Synthase | (R)-3-Hydroxydecanoyl-[acyl-carrier protein] ⇌ (2E)-Decenoyl-[acp] + H2O + H+ | cytosol | 2.3.1.85, 2.3.1.86, 4.2.1.58 | pgi:PG_0071 | -
2enoyl-acp reductase (c10:0) | NAD + Decanoyl-ACP ⇌ NADH + 2 H+ + (2E)-Decenoyl-[acp] | cytosol | 1.3.1.9, 2.3.1.86 | stk:STP_0206 or pgn:PGN_0891 | -
Crotonoyl-[Acyl-Carrier-Protein] Hydratase | (R)-3-Hydroxybutanoyl-[acyl-carrier protein] ⇌ But-2-enoyl-[acyl-carrier protein] + H2O | cytosol | 4.2.1.58 | pgi:PG_0071 | -
2enoyl-acp reductase (c4:0) | NAD + Butyryl-ACP ⇌ NADH + 2 H+ + But-2-enoyl-[acyl-carrier protein] | cytosol | 1.3.1.9, 2.3.1.86 | stk:STP_0206 or pgn:PGN_0891 | -
Fatty-Acid Synthase | D-3-Hydroxydodecanoyl-[acp] ⇌ (2E)-Dodecenoyl-[acp] + H2O | cytosol | 2.3.1.85, 2.3.1.86, 4.2.1.58 | pgi:PG_0071 | -
Trans Dodec-2-Enoyl-[Acp] Reductase | NAD + Dodecanoyl-ACP ⇌ NADH + 2 H+ + (2E)-Dodecenoyl-[acp] | cytosol | 1.3.1.9, 2.3.1.86 | stk:STP_0206 or pgn:PGN_0891 | -
Fatty-Acid Synthase | HMA ⇌ (2E)-Tetradecenoyl-[acp] + H2O | cytosol | 2.3.1.85, 2.3.1.86, 4.2.1.59 | pgi:PG_0071 | -
C-acyltransferase(decarboxylating, oxoacyl- and enoyl-reducing) | NAD + Myristoyl-ACP ⇌ NADH + 2 H+ + (2E)-Tetradecenoyl-[acp] | cytosol | 1.3.1.9, 2.3.1.86 | stk:STP_0206 or pgn:PGN_0891 | -
Fatty-Acid Synthase | R-3-hydroxypalmitoyl-acyl-carrierprotein- + 2 H+ ⇌ (2E)-Hexadecenoyl-[acp] + H2O | cytosol | 2.3.1.85, 2.3.1.86, 4.2.1.61 | pgi:PG_0071 | -
2enoyl-acp reductase (c16:0) | NAD + hexadecanoyl-acp ⇌ NADH + H+ + (2E)-Hexadecenoyl-[acp] | cytosol | 1.3.1.9, 2.3.1.86 | stk:STP_0206 or pgn:PGN_0891 | -
Acyl-Coenzyme A Ligase | Palmitate + ATP + CoA → PPi + AMP + H+ + Palmitoyl-CoA | cytosol | 6.2.1.3 | pgn:PGN_1245 or pgn:PGN_1738 | -
(3R)-3-Hydroxypalmitoyl-[acyl-carrier-protein]:NADP+ oxidoreductase | NADP + 2 H+ + R-3-hydroxypalmitoyl-acyl-carrierprotein- ⇌ NADPH + 3-oxohexadecanoyl-acp | cytosol | 1.1.1.100, 2.3.1.85, 2.3.1.86 | pgi:PG_1239 or pcre:NCTC12858_00467 | -
3-oxoacyl-[acyl-carrier-protein] synthase | Myristoyl-ACP + Malonyl-acyl-carrierprotein- ⇌ 3-oxohexadecanoyl-acp + CO2 + ACP | cytosol | 2.3.1.179, 2.3.1.180, 2.3.1.41 | pgi:PG_1764 | -
3-oxo-hexanoyl-[acyl-carrier protein] synthase | Butyryl-ACP + Malonyl-acyl-carrierprotein- ⇌ 3-Oxohexanoyl-[acp] + CO2 + ACP | cytosol | 2.3.1.179, 2.3.1.180, 2.3.1.41 | pgi:PG_1764 | -
3-Hydroxyhexanoyl-[Acyl-Carrier Protein] Reductase | NADP + D-3-Hydroxyhexanoyl-[acp] ⇌ NADPH + 3-Oxohexanoyl-[acp] | cytosol | 1.1.1.100, 2.3.1.85, 2.3.1.86 | pgi:PG_1239 or pcre:NCTC12858_00467 | -
3-oxo-decanoyl-[acyl-carrier protein] synthase | Octanoyl-ACP + Malonyl-acyl-carrierprotein- ⇌ 3-oxodecanoyl-acp + CO2 + ACP | cytosol | 2.3.1.179, 2.3.1.180, 2.3.1.41 | pgi:PG_1764 | -
(3R)-3-Hydroxydecanoyl-[acyl-carrier-protein]:NADP+ oxidoreductase | NADP + (R)-3-Hydroxydecanoyl-[acyl-carrier protein] ⇌ NADPH + H+ + 3-oxodecanoyl-acp | cytosol | 1.1.1.100, 2.3.1.85, 2.3.1.86 | pgi:PG_1239 or pcre:NCTC12858_00467 | -
Beta-Ketoacyl-Acp Synthetase | Dodecanoyl-ACP + Malonyl-acyl-carrierprotein- ⇌ 3-oxotetradecanoyl-acp + CO2 + ACP | cytosol | 2.3.1.179, 2.3.1.180, 2.3.1.41 | pgi:PG_1764 | -
3-Oxo-Meristoyl-[Acyl-Carrier Protein] Reductase | NADP + HMA ⇌ NADPH + 3-oxotetradecanoyl-acp | cytosol | 1.1.1.100, 2.3.1.85, 2.3.1.86 | pgi:PG_1239 or pcre:NCTC12858_00467 | -
3-oxo-octanoyl-[acyl-carrier protein] synthase | Hexanoyl-ACP + H+ + Malonyl-acyl-carrierprotein- ⇌ 3-oxooctanoyl-acp + CO2 + ACP | cytosol | 2.3.1.179, 2.3.1.180, 2.3.1.41 | pgi:PG_1764 | -
(3R)-3-Hydroxyoctanoyl-[acyl-carrier-protein]:NADP+ oxidoreductase | NADP + (R)-3-Hydroxyoctanoyl-[acyl-carrier protein] ⇌ NADPH + H+ + 3-oxooctanoyl-acp | cytosol | 1.1.1.100, 2.3.1.85, 2.3.1.86 | pgi:PG_1239 or pcre:NCTC12858_00467 | -
Acetoacetyl-[Acyl-Carrier Protein] Synthase | Acetyl-ACP + Malonyl-acyl-carrierprotein- ⇌ Acetoacetyl-ACP + CO2 + ACP | cytosol | 2.3.1.179, 2.3.1.180, 2.3.1.41 | pgi:PG_1764 | -
(3R)-3-Hydroxybutanoyl-[acyl-carrier protein]:NADP+ oxidoreductase | NADP + (R)-3-Hydroxybutanoyl-[acyl-carrier protein] ⇌ NADPH + Acetoacetyl-ACP | cytosol | 1.1.1.100, 2.3.1.85, 2.3.1.86 | pgi:PG_1239 or pcre:NCTC12858_00467 | -
3-oxo-dodecanoyl-[acyl-carrier protein] synthase | Decanoyl-ACP + Malonyl-acyl-carrierprotein- ⇌ 3-oxododecanoyl-acp + CO2 + ACP | cytosol | 2.3.1.179, 2.3.1.180, 2.3.1.41 | pgi:PG_1764 | -
3-Oxo-Dodecanoyl-[Acyl-Carrier Protein] Reductase | NADP + D-3-Hydroxydodecanoyl-[acp] ⇌ NADPH + 3-oxododecanoyl-acp | cytosol | 1.1.1.100, 2.3.1.85, 2.3.1.86 | pgi:PG_1239 or pcre:NCTC12858_00467 | -
3-Oxoacyl-[Acyl-Carrier-Protein] Synthase Homolog | hexadecanoyl-acp + H+ + Malonyl-acyl-carrierprotein- ⇌ 3-Oxostearoyl-[acp] + CO2 + ACP | cytosol | 2.3.1.-, 2.3.1.179, 2.3.1.41 | pgi:PG_1764 | -
FabD | H+ + Malonyl-CoA + ACP ⇌ CoA + Malonyl-acyl-carrierprotein- | cytosol | 2.3.1.39, 2.3.1.85, 2.3.1.86 | pgn:PGN_0251 | -

Subsystem: Fatty acid biosynthesis